One subsystem of L_lactis_NZ9000 (DriesClose/Validation-PaRMMoSaHN), a genome-scale metabolic model of an organism or community that the file does not name: 43 reactions and 12 genes.

reaction | equation | compartment | EC | gene rule | PMID
2-phospho-D-glycerate hydro-lyase (phosphoenolpyruvate-forming) | 2-Phospho-D-glycerate <-> H2O + Phosphoenolpyruvate | cytosol | 4.2.1.11 | KDHFCO_03280 | -
ATP:pyruvate 2-O-phosphotransferase | H+ + ADP + Phosphoenolpyruvate -> Pyruvate + ATP | cytosol | 2.7.1.40 | KDHFCO_05865 | -
ATP:pyruvate,water phosphotransferase | H2O + Pyruvate + ATP -> Phosphate + 3 H+ + AMP + Phosphoenolpyruvate | cytosol | 2.7.9.2 | - | -
GTP:pyruvate 2-O-phosphotransferase | H+ + Phosphoenolpyruvate + GDP -> Pyruvate + GTP | cytosol | 2.7.1.40 | KDHFCO_05865 | -
CTP:pyruvate 2-O-phosphotransferase | H+ + Phosphoenolpyruvate + CDP -> Pyruvate + CTP | cytosol | 2.7.1.40 | KDHFCO_05865 | -
CTP:D-fructose-6-phosphate 1-phosphotransferase | CTP + D-fructose-6-phosphate -> H+ + CDP + D-fructose-1,6-bisphosphate | cytosol | 2.7.1.11 | KDHFCO_05860 | -
D-Fructose-1,6-bisphosphate 1-phosphohydrolase | H2O + D-fructose-1,6-bisphosphate -> Phosphate + D-fructose-6-phosphate | cytosol | 3.1.3.11 | KDHFCO_01395 | -
ATP:D-fructose-6-phosphate 1-phosphotransferase | ATP + D-fructose-6-phosphate -> H+ + ADP + D-fructose-1,6-bisphosphate | cytosol | 2.7.1.11 | KDHFCO_05860 | -
D-fructose-1,6-bisphosphate D-glyceraldehyde-3-phosphate-lyase (glycerone-phosphate-forming) | D-fructose-1,6-bisphosphate <-> Glycerone-phosphate + Glyceraldehyde3-phosphate | cytosol | 4.1.2.13, 4.1.2.7 | KDHFCO_11230 | -
D-glyceraldehyde-3-phosphate aldose-ketose-isomerase | Glyceraldehyde3-phosphate <-> Glycerone-phosphate | cytosol | 5.3.1.1 | KDHFCO_07435 | -
Sedoheptulose 1,7-bisphosphate D-glyceraldehyde-3-phosphate-lyase | Sedoheptulose 1,7-bisphosphate <-> Glycerone-phosphate + D-Erythrose4-phosphate | cytosol | 4.1.2.13, 4.1.2.7 | KDHFCO_11230 | -
D-Fructose 1-phosphate D-glyceraldehyde-3-phosphate-lyase | D-fructose-1-phosphate <-> Glycerone-phosphate + D-Glyceraldehyde | cytosol | 4.1.2.13, 4.1.2.7 | KDHFCO_11230 | -
beta-D-fructose-1,6-bisphosphate D-glyceraldehyde-3-phosphate-lyase (glycerone-phosphate-forming) | 1,6-di-O-phosphonato-beta-D-fructofuranose <-> Glycerone-phosphate + Glyceraldehyde3-phosphate | cytosol | 4.1.2.13, 4.1.2.7 | KDHFCO_11230 | -
D-Glyceraldehyde-3-phosphate:NAD+ oxidoreductase(phosphorylating) | Phosphate + NAD + Glyceraldehyde3-phosphate <-> H+ + NADH + 1,3-Bisphospho-D-glycerate | cytosol | 1.2.1.12 | KDHFCO_02840 or KDHFCO_13210 | -
ATP:3-phospho-D-glycerate 1-phosphotransferase | 3-Phosphoglycerate + ATP <-> ADP + 1,3-Bisphospho-D-glycerate | cytosol | 2.7.2.3 | KDHFCO_01325 | -
UTP:D-fructose-6-phosphate 1-phosphotransferase | UTP + D-fructose-6-phosphate -> H+ + UDP + D-fructose-1,6-bisphosphate | cytosol | 2.7.1.11 | KDHFCO_05860 | -
ITP:D-fructose-6-phosphate 1-phosphotransferase | ITP + D-fructose-6-phosphate -> H+ + IDP + D-fructose-1,6-bisphosphate | cytosol | 2.7.1.11 | KDHFCO_05860 | -
ITP:pyruvate 2-O-phosphotransferase | H+ + Phosphoenolpyruvate + IDP -> Pyruvate + ITP | cytosol | 2.7.1.40 | KDHFCO_05865 | -
ITP:Sedoheptulose 7-phosphate 1-phosphotransferase | ITP + Sedoheptulose7-phosphate -> H+ + IDP + Sedoheptulose 1,7-bisphosphate | cytosol | 2.7.1.11 | KDHFCO_05860 | -
ITP:D-Tagatose 6-phosphate 1-phosphotransferase | ITP + D-Tagatose 6-phosphate -> H+ + IDP + D-Tagatose 1,6-biphosphate | cytosol | 2.7.1.11 | KDHFCO_05860 | -
ITP:D-fructose-6-phosphate 1-phosphotransferase | ITP + 6-O-phosphonato-beta-D-fructofuranose -> H+ + IDP + 1,6-di-O-phosphonato-beta-D-fructofuranose | cytosol | 2.7.1.11 | KDHFCO_05860 | -
beta-D-Fructose 1,6-bisphosphate 1-phosphohydrolase | H2O + 1,6-di-O-phosphonato-beta-D-fructofuranose -> Phosphate + 6-O-phosphonato-beta-D-fructofuranose | cytosol | 3.1.3.11 | KDHFCO_01395 | -
CTP:D-fructose-6-phosphate 1-phosphotransferase | CTP + 6-O-phosphonato-beta-D-fructofuranose -> H+ + CDP + 1,6-di-O-phosphonato-beta-D-fructofuranose | cytosol | 2.7.1.11 | KDHFCO_05860 | -
Fructose-bisphosphatase | H2O + 1,6-di-O-phosphonato-beta-D-fructofuranose -> Phosphate + D-fructose-6-phosphate | cytosol | 3.1.3.11 | KDHFCO_01395 | -
D-glucose-6-phosphate aldose-ketose-isomerase | D-glucose-6-phosphate <-> D-fructose-6-phosphate | cytosol | 5.3.1.9 | KDHFCO_12730 | -
beta-D-Glucose 6-phosphate ketol-isomerase | beta-D-Glucose 6-phosphate <-> D-fructose-6-phosphate | cytosol | 5.3.1.9 | KDHFCO_12730 | -
UTP:D-fructose-6-phosphate 1-phosphotransferase | UTP + 6-O-phosphonato-beta-D-fructofuranose -> H+ + UDP + 1,6-di-O-phosphonato-beta-D-fructofuranose | cytosol | 2.7.1.11 | KDHFCO_05860 | -
alpha-D-Glucose 6-phosphate ketol-isomerase | 6-O-phosphonato-alpha-D-glucopyranose <-> 6-O-phosphonato-beta-D-fructofuranose | cytosol | 5.3.1.9 | KDHFCO_12730 | -
ATP:D-fructose-6-phosphate 1-phosphotransferase | ATP + 6-O-phosphonato-beta-D-fructofuranose -> H+ + ADP + 1,6-di-O-phosphonato-beta-D-fructofuranose | cytosol | 2.7.1.11 | KDHFCO_05860 | -
CTP:Sedoheptulose 7-phosphate 1-phosphotransferase | CTP + Sedoheptulose7-phosphate -> H+ + CDP + Sedoheptulose 1,7-bisphosphate | cytosol | 2.7.1.11 | KDHFCO_05860 | -
CTP:D-Tagatose 6-phosphate 1-phosphotransferase | CTP + D-Tagatose 6-phosphate -> H+ + CDP + D-Tagatose 1,6-biphosphate | cytosol | 2.7.1.11 | KDHFCO_05860 | -
UTP:pyruvate 2-O-phosphotransferase | H+ + UDP + Phosphoenolpyruvate -> Pyruvate + UTP | cytosol | 2.7.1.40 | KDHFCO_05865 | -
UTP:Sedoheptulose 7-phosphate 1-phosphotransferase | UTP + Sedoheptulose7-phosphate -> H+ + UDP + Sedoheptulose 1,7-bisphosphate | cytosol | 2.7.1.11 | KDHFCO_05860 | -
UTP:D-Tagatose 6-phosphate 1-phosphotransferase | UTP + D-Tagatose 6-phosphate -> H+ + UDP + D-Tagatose 1,6-biphosphate | cytosol | 2.7.1.11 | KDHFCO_05860 | -
dATP:pyruvate 2-O-phosphotransferase | H+ + Phosphoenolpyruvate + dADP -> Pyruvate + dATP | cytosol | 2.7.1.40 | KDHFCO_05865 | -
dGTP:pyruvate 2-O-phosphotransferase | H+ + Phosphoenolpyruvate + dGDP -> Pyruvate + dGTP | cytosol | 2.7.1.40 | KDHFCO_05865 | -
NTP:pyruvate O2-phosphotransferase | H+ + Phosphoenolpyruvate + NDP -> Pyruvate + NTP | cytosol | 2.7.1.40 | KDHFCO_05865 | -
2,3-bisphospho-D-glycerate 2-phosphohydrolase | H2O + DPG -> Phosphate + 2 H+ + 3-Phosphoglycerate | cytosol | 5.4.2.11, 3.1.3.13 | KDHFCO_01880 | -
2-Phospho-D-glycerate 2,3-phosphomutase | 2-Phospho-D-glycerate <-> 3-Phosphoglycerate | cytosol | 5.4.2.11, 3.1.3.13 | KDHFCO_01880 | -
ATP:Sedoheptulose 7-phosphate 1-phosphotransferase | ATP + Sedoheptulose7-phosphate -> H+ + ADP + Sedoheptulose 1,7-bisphosphate | cytosol | 2.7.1.11 | KDHFCO_05860 | -
alpha-D-Glucose 6-phosphate ketol-isomerase | D-glucose-6-phosphate <-> beta-D-Glucose 6-phosphate | cytosol | 5.3.1.9 | KDHFCO_12730 | -
ATP:D-tagatose-6-phosphate 1-phosphotransferase | ATP + D-Tagatose 6-phosphate -> H+ + ADP + D-Tagatose 1,6-biphosphate | cytosol | 2.7.1.11 | KDHFCO_05860 or KDHFCO_08145 | -
3-Phospho-D-erythronate hydro-lyase | 3-Phospho-D-erythronate <-> H2O + Phosphoenol-4-deoxy-3-tetrulosonate | cytosol | 4.2.1.11 | KDHFCO_03280 | -

Subsystem: glycolysis I (from glucose 6-phosphate)